manoli_sucrose (SBGlab/PROMICON): Iron uptake and metabolism
Organism: Pseudomonas putida KT2440
38 reactions and 33 genes.
The model file names no subsystems; reactions are grouped by the subsystem or pathway that their identifiers have in BiGG, VMH, KEGG or MetaCyc, so a group may be only a fragment of its pathway.

1. L Aspartate 3 hydroxylase
   O2 + 2_Oxoglutarate + L_Aspartate -> CO2 + Succinate + erythro 3 Hydroxy L aspartate  (cytosol)
   Genes: PP_4222

2. ferribactin synthase P putida specific
   L 2 4 Diaminobutanoate + Ornithine + L_Aspartate + Glycine + L_Serine + erythro 3 Hydroxy L aspartate + N5 hydroxy L ornithine -> 6 H2O + ferribactin Pputida KT2440 specific  (cytosol)
   Genes: PP_4219 and PP_4243 and PP_4221 and PP_4220

3. iron transport from ferric dicitrate via ABC system periplasm
   ATP [cytosol] + H2O [cytosol] + Fe III dicitrate [periplasm] -> ADP [cytosol] + H [cytosol] + Phosphate [cytosol] + Fe III dicitrate [cytosol]
   Genes: ((PP_2593 or PP_2594) and PP_2592 and PP_2591) or (PP_2417 and PP_2416 and PP_2418)

4. Ferric dicitrate chelation
   2 Citrate + Fe3 <-> Fe III dicitrate  (cytosol)
   Genes: PP_s0001

5. Ferric dicitrate reductase frxr 42
   2 Fe III dicitrate + ferredoxin reduced form 42 -> 4 Citrate + 2 Fe2 + ferredoxin oxidized form 42  (cytosol)
   Genes: PP_1638

6. ferredoxin oxidoreductase
   H + Nicotinamide adenine dinucleotide phosphate + ferredoxin reduced form 42 <-> Nicotinamide adenine dinucleotide phosphate reduced + ferredoxin oxidized form 42  (cytosol)
   Genes: (PP_1625 and PP_1638) or (PP_1625 and PP_4646)

7. ferredoxin oxidoreductase
   H + Nicotinamide adenine dinucleotide + ferredoxin reduced form 42 <-> Nicotinamide adenine dinucleotide reduced + ferredoxin oxidized form 42  (cytosol)
   Genes: PP_1625 and PP_4646

8. Ferric dicitrate reductase frxr 22
   Fe III dicitrate + ferredoxin oxided form 2Fe 2S -> 2 Citrate + Fe2 + ferredoxin oxided form 2Fe 2S  (cytosol)
   Genes: PP_0847 and PP_4646

9. ferredoxin oxidoreductase
   H + Nicotinamide adenine dinucleotide phosphate + 2 ferredoxin oxided form 2Fe 2S <-> Nicotinamide adenine dinucleotide phosphate reduced + 2 ferredoxin oxided form 2Fe 2S  (cytosol)
   Genes: PP_0847 and PP_4646

10. ferredoxin oxidoreductase
   H + Nicotinamide adenine dinucleotide + 2 ferredoxin oxided form 2Fe 2S <-> Nicotinamide adenine dinucleotide reduced + 2 ferredoxin oxided form 2Fe 2S  (cytosol)
   Genes: PP_0847 and PP_4646

11. Ferric dicitrate reductase fmn
   Reduced_FMN + 2 Fe III dicitrate -> 2 H + 4 Citrate + 2 Fe2 + FMN  (cytosol)
   Genes: PP_1638 or PP_4646

12. Ferric dicitrate reductase flxr
   Fe III dicitrate + Flavodoxin_reduced -> 2 Citrate + Fe2 + flavodoxin semi oxidized  (cytosol)
   Genes: PP_1638 and PP_4628

13. flavodoxin reductase NADPH
   Nicotinamide adenine dinucleotide phosphate reduced + 2 flavodoxin semi oxidized -> H + Nicotinamide adenine dinucleotide phosphate + 2 Flavodoxin_reduced  (cytosol)
   Genes: PP_1638 and PP_4628

14. L ornithine 5 monooxygenase
   O2 + Nicotinamide adenine dinucleotide reduced + Ornithine -> H2O + Nicotinamide adenine dinucleotide + N5 hydroxy L ornithine  (cytosol)
   Genes: PP_3796

15. Pyoverdine maduration I
   ferribactin Pputida KT2440 specific -> pyoverdine precursor I  (periplasm)
   Genes: PP_4214 and PP_4215 and PP_4212

16. Pyoverdine maduration 2
   pyoverdine precursor I -> Pyoverdine P putida specific  (periplasm)
   Genes: PP_4213

17. Ferrypyoverdine dissociation reduction Pputida specific
   Reduced pyrroloquinoline quinone + 2 Ferrypyoverdine P putida KT2440 specific <-> 2 H + Pyrroloquinoline_quinone + 2 Fe2 + 2 Pyoverdine P putida specific  (periplasm)

18. Ferrypyoverdine dissociation reduction
   Ferrypyoverdine <-> Fe2 + Pyoverdine  (periplasm)

19. Pyoverdine export system
   ATP [cytosol] + H2O [cytosol] + Pyoverdine [periplasm] -> ADP [cytosol] + H [cytosol] + Phosphate [cytosol] + Pyoverdine [extracellular space]
   Genes: PP_4211 and PP_4209 and PP_4210

20. Ferripyoverdine complex formation
   Fe3 + Pyoverdine <-> Ferrypyoverdine  (extracellular space)
   Genes: PP_s0001

21. Ferrypioverdine no specific Ton dependent transport
   H [periplasm] + Ferrypyoverdine [extracellular space] -> H [cytosol] + Ferrypyoverdine [periplasm]
   Genes: (PP_0669 and PP_5306 and PP_5307 and PP_5308) or (PP_4217 and PP_5306 and PP_5307 and PP_5308) or (PP_0535 and PP_5306 and PP_5307 and PP_5308)

22. Pyoverdine export system
   ATP [cytosol] + H2O [cytosol] + Pyoverdine P putida specific [periplasm] -> ADP [cytosol] + H [cytosol] + Phosphate [cytosol] + Pyoverdine P putida specific [extracellular space]
   Genes: PP_4211 and PP_4209 and PP_4210

23. Ferripyoverdine complex formation P putida KT2440 specific
   Fe3 + Pyoverdine P putida specific <-> Ferrypyoverdine P putida KT2440 specific  (extracellular space)
   Genes: PP_s0001

24. Ferrypioverdine Pputida specific Ton dependent transport
   H [periplasm] + Ferrypyoverdine P putida KT2440 specific [extracellular space] -> H [cytosol] + Ferrypyoverdine P putida KT2440 specific [periplasm]
   Genes: (PP_0669 and PP_5306 and PP_5307 and PP_5308) or (PP_4217 and PP_5306 and PP_5307 and PP_5308) or (PP_0535 and PP_5306 and PP_5307 and PP_5308)

25. carboxymycobactin reductase fadh
   Flavin adenine dinucleotide reduced + 2 iron III chelated carboxymycobactin T R8 carbon final carbon is carboxyl group -> 2 H + Flavin adenine dinucleotide oxidized + 2 Fe2 + 2 carboxymycobactin T R8 carbon final carbon is carboxyl group  (cytosol)

26. carboxymycobactin secretion to periplasm
   H [periplasm] + carboxymycobactin T R8 carbon final carbon is carboxyl group [cytosol] -> H [cytosol] + carboxymycobactin T R8 carbon final carbon is carboxyl group [periplasm]

27. carboxymycobactin secretion to extracellular
   H [periplasm] + carboxymycobactin T R8 carbon final carbon is carboxyl group [periplasm] -> H [cytosol] + carboxymycobactin T R8 carbon final carbon is carboxyl group [extracellular space]

28. carboxymycobactin Fe loading reaction spontaneous
   Fe3 + carboxymycobactin T R8 carbon final carbon is carboxyl group -> iron III chelated carboxymycobactin T R8 carbon final carbon is carboxyl group  (extracellular space)
   Genes: PP_s0001

29. carboxymycobactin transport via ton system extracellular
   H [periplasm] + iron III chelated carboxymycobactin T R8 carbon final carbon is carboxyl group [extracellular space] -> H [cytosol] + iron III chelated carboxymycobactin T R8 carbon final carbon is carboxyl group [periplasm]
   Genes: PP_2590 and PP_5306 and PP_5307 and PP_5308

30. carboxymycobactin transport via ABC system periplasm
   ATP [cytosol] + H2O [cytosol] + iron III chelated carboxymycobactin T R8 carbon final carbon is carboxyl group [periplasm] -> ADP [cytosol] + H [cytosol] + Phosphate [cytosol] + iron III chelated carboxymycobactin T R8 carbon final carbon is carboxyl group [cytosol]
   Genes: ((PP_2593 or PP_2594) and PP_2592 and PP_2591) or (PP_2417 and PP_2416 and PP_2418)

31. carboxymycobactin reductase fmn
   Reduced_FMN + 2 iron III chelated carboxymycobactin T R8 carbon final carbon is carboxyl group -> 2 H + 2 Fe2 + FMN + 2 carboxymycobactin T R8 carbon final carbon is carboxyl group  (cytosol)

32. mycobactin reductase fadh
   Flavin adenine dinucleotide reduced + 2 Iron III chelated mycobactin T -> 2 H + Flavin adenine dinucleotide oxidized + 2 Fe2 + 2 mycobactin_T  (cytosol)

33. mycobactin secretion to periplasm
   H [periplasm] + mycobactin_T [cytosol] -> H [cytosol] + mycobactin_T [periplasm]

34. mycobactin secretion to extracellular
   H [periplasm] + mycobactin_T [periplasm] -> H [cytosol] + mycobactin_T [extracellular space]

35. mycobactin Fe loading reaction spontaneous
   Fe3 + mycobactin_T -> Iron III chelated mycobactin T  (extracellular space)
   Genes: PP_s0001

36. mycobactin transport via ton system extracellular
   H [periplasm] + Iron III chelated mycobactin T [extracellular space] -> H [cytosol] + Iron III chelated mycobactin T [periplasm]
   Genes: PP_2590 and PP_5306 and PP_5307 and PP_5308

37. mycobactin transport via ABC system periplasm
   ATP [cytosol] + H2O [cytosol] + Iron III chelated mycobactin T [periplasm] -> ADP [cytosol] + H [cytosol] + Phosphate [cytosol] + Iron III chelated mycobactin T [cytosol]
   Genes: ((PP_2593 or PP_2594) and PP_2592 and PP_2591) or (PP_2417 and PP_2416 and PP_2418)

38. mycobactin reductase fmn
   Reduced_FMN + 2 Iron III chelated mycobactin T -> 2 H + 2 Fe2 + FMN + 2 mycobactin_T  (cytosol)